Cardiolipin Biosynthesis CL(22:5(4Z,7Z,10Z,13Z,16Z)/20:2(11Z,14Z)/20:5(5Z,8Z,11Z,14Z,17Z)/14:0) (SMP0247493)

Organism: Homo sapiens
Category: Metabolite Pathway / Metabolic

Summary:
Cardiolipin (CL) is an important component of the inner mitochondrial membrane where it constitutes about 20% of the total lipid composition. It is essential for the optimal function of numerous enzymes that are involved in mitochondrial energy metabolism (Wikipedia). Cardiolipin biosynthesis occurs mainly in the mitochondria, but there also exists an alternative synthesis route for CDP-diacylglycerol that takes place in the endoplasmic reticulum. This second route may supplement this pathway. All membrane-localized enzymes are coloured dark green in the image. First, dihydroxyacetone phosphate (or glycerone phosphate) from glycolysis is used by the cytosolic enzyme glycerol-3-phosphate dehydrogenase [NAD(+)] to synthesize sn-glycerol 3-phosphate. Second, the mitochondrial outer membrane enzyme glycerol-3-phosphate acyltransferase esterifies an acyl-group to the sn-1 position of sn-glycerol 3-phosphate to form 1-acyl-sn-glycerol 3-phosphate (lysophosphatidic acid or LPA). Third, the enzyme 1-acyl-sn-glycerol-3-phosphate acyltransferase converts LPA into phosphatidic acid (PA or 1,2-diacyl-sn-glycerol 3-phosphate) by esterifying an acyl-group to the sn-2 position of the glycerol backbone. PA is then transferred to the inner mitochondrial membrane to continue cardiolipin synthesis. Fourth, magnesium-dependent phosphatidate cytidylyltransferase catalyzes the conversion of PA into CDP-diacylglycerol. Fifth, CDP-diacylglycerol--glycerol-3-phosphate 3-phosphatidyltransferase synthesizes phosphatidylglycerophosphate (PGP). Sixth, phosphatidylglycerophosphatase and protein-tyrosine phosphatase dephosphorylates PGP to form phosphatidylglycerol (PG). Last, cardiolipin synthase catalyzes the synthesis of cardiolipin by transferring a phosphatidyl group from a second CDP-diacylglycerol to PG. It requires a divalent metal cation cofactor.

Proteins:
Glycerol-3-phosphate dehydrogenase [NAD(+)], cytoplasmic (GPD1, P21695); 1-Acyl-sn-glycerol-3-phosphate acyltransferase epsilon (AGPAT5, Q9NUQ2); Phosphatidate cytidylyltransferase 2 (CDS2, O95674); CDP-diacylglycerol--glycerol-3-phosphate 3-phosphatidyltransferase, mitochondrial (PGS1, Q32NB8); Phosphatidylglycerophosphatase and protein-tyrosine phosphatase 1 (PTPMT1, Q8WUK0); Cardiolipin synthase (CRLS1, Q9UJA2); Glycerol-3-phosphate acyltransferase

Genes in the diagram:
GPAM

Metabolites:
Coenzyme A; Cytidine monophosphate; Cytidine triphosphate; Dihydroxyacetone phosphate; Eicosadienoyl-CoA; Glycerol 3-phosphate; Hydrogen Ion; LysoPA(22:5(4Z,7Z,10Z,13Z,16Z)/0:0); NAD; NADH; Osbondoyl-CoA; PA(22:5(4Z,7Z,10Z,13Z,16Z)/20:2(11Z,14Z)); PG(16:0/16:0); Phosphate; Pyrophosphate; Water

Reactions among these elements:
1. Dihydroxyacetone phosphate + NADH => Glycerol 3-phosphate + NAD; catalysed by Glycerol-3-phosphate dehydrogenase [NAD(+)], cytoplasmic (GPD1)
2. Osbondoyl-CoA + Glycerol 3-phosphate => Coenzyme A + LysoPA(22:5(4Z,7Z,10Z,13Z,16Z)/0:0); catalysed by Glycerol-3-phosphate acyltransferase (GPAM)

References:
PMID 16678169, PMID 21173190, PMID 22409430, PMID 18238778, PMID 16460752, PMID 24549054, PMID 7772607, PMID 14702039, PMID 17974005